Lysine metabolism in Campylobacter jejuni jejuni ICDCCJ07004
Subsystem of AGORA 1.03 Campylobacter jejuni jejuni ICDCCJ07004, a genome-scale metabolic model of Campylobacter jejuni jejuni ICDCCJ07004. It holds 10 reactions and 9 genes.

1. N-acetyl-L,L-diaminopimelate deacetylase, EC 3.5.1.47
   H2O + N6-Acetyl-LL-2,6-diaminoheptanedioate <-> LL-2,6-Diaminoheptanedioate + acetate  (cytosol)
   Genes: 6666666.58937.peg.656

2. diaminopimelate epimerase, EC 5.1.1.7
   LL-2,6-Diaminoheptanedioate <-> meso-2,6-Diaminoheptanedioate  (cytosol)
   Genes: 6666666.58937.peg.1704

3. diaminopimelate decarboxylase, EC 4.1.1.20
   meso-2,6-Diaminoheptanedioate + H+ -> CO2 + L-lysinium(1+)  (cytosol)
   Genes: 6666666.58937.peg.367

4. lysine decarboxylase, EC 4.1.1.18
   H+ + L-lysinium(1+) -> 1,5-Diaminopentane + CO2  (cytosol)
   Genes: 6666666.58937.peg.879

5. dihydrodipicolinate synthase
   L-Aspartate 4-semialdehyde + pyruvate -> 2,3-Dihydrodipicolinate + 2 H2O + H+  (cytosol)
   Genes: 6666666.58937.peg.929

6. dihydrodipicolinate reductase (NADPH), EC 1.3.1.26
   2,3-Dihydrodipicolinate + H+ + NADPH -> NADP+ + 2,3,4,5-Tetrahydrodipicolinate  (cytosol)
   Genes: 6666666.58937.peg.259

7. tetrahydrodipicolinate succinylase, EC 2.3.1.117
   H2O + Succinyl-CoA + 2,3,4,5-Tetrahydrodipicolinate -> CoA + N-Succinyl-2-L-amino-6-oxoheptanedioate  (cytosol)
   Genes: 6666666.58937.peg.1780

8. succinyldiaminopimelate transaminase, EC 2.6.1.17
   2-Oxoglutarate + N-Succinyl-LL-2,6-diaminoheptanedioate <-> L-glutamate(1-) + N-Succinyl-2-L-amino-6-oxoheptanedioate  (cytosol)
   Genes: 6666666.58937.peg.281

9. L-2-Amino-6-oxopimelate conversion to 2,3,4,5-Tetrahydrodipicolinate (spontaneous)
   L-2-Amino-6-oxopimelate -> H2O + H+ + 2,3,4,5-Tetrahydrodipicolinate  (cytosol)

10. succinyl-diaminopimelate desuccinylase, EC 3.5.1.18
   H2O + N-Succinyl-LL-2,6-diaminoheptanedioate -> LL-2,6-Diaminoheptanedioate + Succinate  (cytosol)
   Genes: 6666666.58937.peg.1191

Genes: 6666666.58937.peg.656, 6666666.58937.peg.367, 6666666.58937.peg.1704, 6666666.58937.peg.259, 6666666.58937.peg.929, 6666666.58937.peg.879, 6666666.58937.peg.1191, 6666666.58937.peg.281, 6666666.58937.peg.1780